ViNE_precursor (diCenzo-GC/ViNE_Reconstruction): isoleucine degradation I
Organism: an organism or community that the file does not name
25 reactions and 5 genes.

1. 2KETO-3METHYLVALERATE-RXN (NoduleI_2KETO-3METHYLVALERATE-RXN_C)
   NoduleI_NAD + NoduleI_CO-A + NoduleI_2-KETO-3-METHYL-VALERATE => NoduleI_CARBON-DIOXIDE + NoduleI_NADH + NoduleI_2-METHYL-BUTYRYL-COA  (C)

2. 2-methylacyl-CoA dehydrogenase (NoduleI_2-MEBUCOA-FAD-RXN_C)
   NoduleI_FAD + NoduleI_2-METHYL-BUTYRYL-COA => NoduleI_FADH2 + NoduleI_CPD-1083  (C)

3. Tiglyl-CoA hydratase (NoduleI_TIGLYLCOA-HYDROXY-RXN_C)
   NoduleI_WATER + NoduleI_CPD-1083 => NoduleI_2-METHYL-3-HYDROXY-BUTYRYL-COA  (C)
   Genes: NoduleI_MtrunA17Chr4g0068451

4. 3-hydroxy-2-methylbutyryl-CoA dehydrogenase (NoduleI_1.1.1.178-RXN_C)
   NoduleI_NAD + NoduleI_2-METHYL-3-HYDROXY-BUTYRYL-COA => NoduleI_PROTON + NoduleI_NADH + NoduleI_2-METHYL-ACETO-ACETYL-COA  (C)

5. 2-methylacetoacetyl-CoA thiolase (NoduleI_METHYLACETOACETYLCOATHIOL-RXN_C)
   NoduleI_CO-A + NoduleI_2-METHYL-ACETO-ACETYL-COA => NoduleI_ACETYL-COA + NoduleI_PROPIONYL-COA  (C)

6. 2KETO-3METHYLVALERATE-RXN (NoduleIId_2KETO-3METHYLVALERATE-RXN_C)
   NoduleIId_NAD + NoduleIId_CO-A + NoduleIId_2-KETO-3-METHYL-VALERATE => NoduleIId_CARBON-DIOXIDE + NoduleIId_NADH + NoduleIId_2-METHYL-BUTYRYL-COA  (C)

7. 2-methylacyl-CoA dehydrogenase (NoduleIId_2-MEBUCOA-FAD-RXN_C)
   NoduleIId_FAD + NoduleIId_2-METHYL-BUTYRYL-COA => NoduleIId_FADH2 + NoduleIId_CPD-1083  (C)

8. Tiglyl-CoA hydratase (NoduleIId_TIGLYLCOA-HYDROXY-RXN_C)
   NoduleIId_WATER + NoduleIId_CPD-1083 => NoduleIId_2-METHYL-3-HYDROXY-BUTYRYL-COA  (C)
   Genes: NoduleIId_MtrunA17Chr4g0068451

9. 3-hydroxy-2-methylbutyryl-CoA dehydrogenase (NoduleIId_1.1.1.178-RXN_C)
   NoduleIId_NAD + NoduleIId_2-METHYL-3-HYDROXY-BUTYRYL-COA => NoduleIId_PROTON + NoduleIId_NADH + NoduleIId_2-METHYL-ACETO-ACETYL-COA  (C)

10. 2-methylacetoacetyl-CoA thiolase (NoduleIId_METHYLACETOACETYLCOATHIOL-RXN_C)
   NoduleIId_CO-A + NoduleIId_2-METHYL-ACETO-ACETYL-COA => NoduleIId_ACETYL-COA + NoduleIId_PROPIONYL-COA  (C)

11. 2KETO-3METHYLVALERATE-RXN (NoduleIIp_2KETO-3METHYLVALERATE-RXN_C)
   NoduleIIp_NAD + NoduleIIp_CO-A + NoduleIIp_2-KETO-3-METHYL-VALERATE => NoduleIIp_CARBON-DIOXIDE + NoduleIIp_NADH + NoduleIIp_2-METHYL-BUTYRYL-COA  (C)

12. 2-methylacyl-CoA dehydrogenase (NoduleIIp_2-MEBUCOA-FAD-RXN_C)
   NoduleIIp_FAD + NoduleIIp_2-METHYL-BUTYRYL-COA => NoduleIIp_FADH2 + NoduleIIp_CPD-1083  (C)

13. Tiglyl-CoA hydratase (NoduleIIp_TIGLYLCOA-HYDROXY-RXN_C)
   NoduleIIp_WATER + NoduleIIp_CPD-1083 => NoduleIIp_2-METHYL-3-HYDROXY-BUTYRYL-COA  (C)
   Genes: NoduleIIp_MtrunA17Chr4g0068451

14. 3-hydroxy-2-methylbutyryl-CoA dehydrogenase (NoduleIIp_1.1.1.178-RXN_C)
   NoduleIIp_NAD + NoduleIIp_2-METHYL-3-HYDROXY-BUTYRYL-COA => NoduleIIp_PROTON + NoduleIIp_NADH + NoduleIIp_2-METHYL-ACETO-ACETYL-COA  (C)

15. 2-methylacetoacetyl-CoA thiolase (NoduleIIp_METHYLACETOACETYLCOATHIOL-RXN_C)
   NoduleIIp_CO-A + NoduleIIp_2-METHYL-ACETO-ACETYL-COA => NoduleIIp_ACETYL-COA + NoduleIIp_PROPIONYL-COA  (C)

16. 2KETO-3METHYLVALERATE-RXN (NoduleIZ_2KETO-3METHYLVALERATE-RXN_C)
   NoduleIZ_NAD + NoduleIZ_CO-A + NoduleIZ_2-KETO-3-METHYL-VALERATE => NoduleIZ_CARBON-DIOXIDE + NoduleIZ_NADH + NoduleIZ_2-METHYL-BUTYRYL-COA  (C)

17. 2-methylacyl-CoA dehydrogenase (NoduleIZ_2-MEBUCOA-FAD-RXN_C)
   NoduleIZ_FAD + NoduleIZ_2-METHYL-BUTYRYL-COA => NoduleIZ_FADH2 + NoduleIZ_CPD-1083  (C)

18. Tiglyl-CoA hydratase (NoduleIZ_TIGLYLCOA-HYDROXY-RXN_C)
   NoduleIZ_WATER + NoduleIZ_CPD-1083 => NoduleIZ_2-METHYL-3-HYDROXY-BUTYRYL-COA  (C)
   Genes: NoduleIZ_MtrunA17Chr4g0068451

19. 3-hydroxy-2-methylbutyryl-CoA dehydrogenase (NoduleIZ_1.1.1.178-RXN_C)
   NoduleIZ_NAD + NoduleIZ_2-METHYL-3-HYDROXY-BUTYRYL-COA => NoduleIZ_PROTON + NoduleIZ_NADH + NoduleIZ_2-METHYL-ACETO-ACETYL-COA  (C)

20. 2-methylacetoacetyl-CoA thiolase (NoduleIZ_METHYLACETOACETYLCOATHIOL-RXN_C)
   NoduleIZ_CO-A + NoduleIZ_2-METHYL-ACETO-ACETYL-COA => NoduleIZ_ACETYL-COA + NoduleIZ_PROPIONYL-COA  (C)

21. 2KETO-3METHYLVALERATE-RXN (NoduleIII_2KETO-3METHYLVALERATE-RXN_C)
   NoduleIII_NAD + NoduleIII_CO-A + NoduleIII_2-KETO-3-METHYL-VALERATE => NoduleIII_CARBON-DIOXIDE + NoduleIII_NADH + NoduleIII_2-METHYL-BUTYRYL-COA  (C)

22. 2-methylacyl-CoA dehydrogenase (NoduleIII_2-MEBUCOA-FAD-RXN_C)
   NoduleIII_FAD + NoduleIII_2-METHYL-BUTYRYL-COA => NoduleIII_FADH2 + NoduleIII_CPD-1083  (C)

23. Tiglyl-CoA hydratase (NoduleIII_TIGLYLCOA-HYDROXY-RXN_C)
   NoduleIII_WATER + NoduleIII_CPD-1083 => NoduleIII_2-METHYL-3-HYDROXY-BUTYRYL-COA  (C)
   Genes: NoduleIII_MtrunA17Chr4g0068451

24. 3-hydroxy-2-methylbutyryl-CoA dehydrogenase (NoduleIII_1.1.1.178-RXN_C)
   NoduleIII_NAD + NoduleIII_2-METHYL-3-HYDROXY-BUTYRYL-COA => NoduleIII_PROTON + NoduleIII_NADH + NoduleIII_2-METHYL-ACETO-ACETYL-COA  (C)

25. 2-methylacetoacetyl-CoA thiolase (NoduleIII_METHYLACETOACETYLCOATHIOL-RXN_C)
   NoduleIII_CO-A + NoduleIII_2-METHYL-ACETO-ACETYL-COA => NoduleIII_ACETYL-COA + NoduleIII_PROPIONYL-COA  (C)

Genes: NoduleI_MtrunA17Chr4g0068451, NoduleIId_MtrunA17Chr4g0068451, NoduleIIp_MtrunA17Chr4g0068451, NoduleIZ_MtrunA17Chr4g0068451, NoduleIII_MtrunA17Chr4g0068451